Biosynthesis of type II polyketide products in Kribbella flavida (strain DSM 17836 / JCM 10339 / NBRC 14399)
Subsystem of Path2Models BMID000000140666, a genome-scale metabolic model of Kribbella flavida (strain DSM 17836 / JCM 10339 / NBRC 14399). It holds 4 reactions and 5 genes.
The model assigns no subsystems; reactions are grouped by the KEGG pathway of their KEGG reaction, so a group may be only a fragment of its pathway. Arrows are two-way because the pipeline did not curate directions.

1. FMNH2:NAD+ oxidoreductase (MNXR55427_i), EC 1.5.1.-, 1.5.1.29, 1.5.1.39, 1.5.1.41, 1.5.1.42
   2 H(+) + NADH(2-) + flavin mononucleotide <=> FMNH2 + NAD(+)  (intracellular)
   Genes: Kfla_0298 or Kfla_2360 or Kfla_5247 or MetaCyc_GI0F_5901_MONOMER or MetaCyc_GI0F_6700_MONOMER

2. R06696 (MNXR60232_i)
   H2O + Dihydrokalafungin <=> dioxygen + 5-Deoxodihydrokalafungin  (intracellular)

3. R09308 (MNXR18772_i), EC 4.2.1.-
   H2O + (S)-DNPA <=> 2-((1R,3S),-1',9'-dihydroxy-1'-methyl-10'-oxo-3',4',5',10'-tetrahydro-1H-benzo[g]isochromen-3'-yl)acetate  (intracellular)

4. R09307 (MNXR18771_i)
   (S)-4-(3'-acetyl-5'-hydroxy-4'-oxo-1',4'-dihydronapthalen-2'-yl)-3-hydroxybutanoate <=> 2-((1R,3S),-1',9'-dihydroxy-1'-methyl-10'-oxo-3',4',5',10'-tetrahydro-1H-benzo[g]isochromen-3'-yl)acetate  (intracellular)

Genes: Kfla_0298, Kfla_2360, Kfla_5247, MetaCyc_GI0F_5901_MONOMER, MetaCyc_GI0F_6700_MONOMER